One subsystem of GCF_015550705.1 (pascalaldo/bigg_models_data), a genome-scale metabolic model of an organism or community that the file does not name: 9 reactions and 15 genes.
The model file names no subsystems; reactions are grouped by the subsystem or pathway that their identifiers have in BiGG, VMH, KEGG or MetaCyc, so a group may be only a fragment of its pathway.

reaction | equation | compartment | EC | gene rule | PMID
Alanine racemase | L-Alanine ⇌ D-Alanine | cytosol | 5.1.1.1 | CLOINNGCF_015550705_05010 or CLOINNGCF_015550705_08720 or CLOINNGCF_015550705_17160 | -
L-alanine transaminase | 2-Oxoglutarate + L-Alanine ⇌ L-Glutamate + Pyruvate | cytosol | 2.6.1.2 | CLOINNGCF_015550705_18470 or CLOINNGCF_015550705_19195 | -
Aspartate transaminase | 2-Oxoglutarate + L-Aspartate ⇌ L-Glutamate + Oxaloacetate | cytosol | 2.6.1.1 | CLOINNGCF_015550705_10755 or CLOINNGCF_015550705_16550 | -
E L-alanine-alpha-keto acid aminotransferase | L-Alanine + Oxaloacetate ⇌ L-Aspartate + Pyruvate | cytosol | 2.6.1.12 | CLOINNGCF_015550705_01090 | -
Asparagine synthase (glutamine-hydrolysing) | L-Aspartate + ATP + L-Glutamine + H2O → AMP + L-Asparagine + L-Glutamate + H+ + Diphosphate | cytosol | 6.3.5.4 | CLOINNGCF_015550705_11140 or CLOINNGCF_015550705_12510 or CLOINNGCF_015550705_17375 | -
L-asparaginase | L-Asparagine + H2O → L-Aspartate + Ammonium | cytosol | 3.5.1.1, 3.5.1.38, 3.5.5.4 | CLOINNGCF_015550705_00810 or CLOINNGCF_015550705_17375 | -
Asparagine synthetase | L-Aspartate + ATP + Ammonium → AMP + L-Asparagine + H+ + Diphosphate | cytosol | 6.3.1.1, 6.3.5.4 | CLOINNGCF_015550705_14080 | -
Aspartate racemase | D-Aspartate ⇌ L-Aspartate | cytosol | 5.1.1.13 | CLOINNGCF_015550705_00460 | -
L-aspartase | L-Aspartate → Fumarate + Ammonium | cytosol | 4.3.1.1 | CLOINNGCF_015550705_11085 | -

Genes: CLOINNGCF_015550705_05010, CLOINNGCF_015550705_08720, CLOINNGCF_015550705_17160, CLOINNGCF_015550705_18470, CLOINNGCF_015550705_19195, CLOINNGCF_015550705_00810, CLOINNGCF_015550705_17375, CLOINNGCF_015550705_11140, CLOINNGCF_015550705_12510, CLOINNGCF_015550705_14080, CLOINNGCF_015550705_00460, CLOINNGCF_015550705_11085, CLOINNGCF_015550705_10755, CLOINNGCF_015550705_16550, CLOINNGCF_015550705_01090

Subsystem: Alanine and Aspartate Metabolism